A KEGG organism pathway
Organism: Brucella suis VBI22 (Prokaryotes > Bacteria > Alphaproteobacteria > Brucella)
Projected from a reference pathway through KEGG orthologs, so not all of it need apply to this organism.

Reactions:
L-Glutamate => L-Glutamyl 5-phosphate. ATP + L-Glutamate <=> ADP + L-Glutamyl 5-phosphate (R00239, EC 2.7.2.11). Catalysed by glutamate 5-kinase: proB (BSVBI22_A1840).
L-Glutamyl 5-phosphate => L-Glutamate 5-semialdehyde. L-Glutamate 5-semialdehyde + Orthophosphate + NADP+ <=> L-Glutamyl 5-phosphate + NADPH + H+ (R03313, EC 1.2.1.41). Catalysed by glutamate-5-semialdehyde dehydrogenase: proA (BSVBI22_A1839).

This pathway is Carbapenem biosynthesis - Brucella suis VBI22.
KEGG pathway bsv00332
Class: Metabolism > Biosynthesis of other secondary metabolites

Carbapenems are broad-spectrum beta-lactam antibiotics, which are often considered as the antibiotics of last resort. A naturally occurring carbapenem, thienamycin, was first discovered in Streptomyces cattleya. This diagram shows how a simple carbapenem, carbapenem-3-carboxylate, is synthesized from malonyl-CoA and pyrroline-5-carboxylate. For structurally complex carbapenems, such as thienamycin, olivanic acid, epi-thienamycin and carbapenems of the OA-6129 group, uncertainty remains about the mechanism and timing for the inversion of the C-5 carbapenam bridgehead, the desaturation of the C-2/C-3 bond and the attachment of the C-2 and C-6 side chains.
